Oxidative Phosphorylation in Clostridium cellulovorans 743B
Subsystem of KBase model GCF_000145275.1, a genome-scale metabolic model of Clostridium cellulovorans 743B. It holds 3 reactions and 4 genes.
The model file names no subsystems; reactions are grouped by the subsystem or pathway that their identifiers have in BiGG, VMH, KEGG or MetaCyc, so a group may be only a fragment of its pathway.

1. lactate oxidation, EC 1.1.2.3
   L-Lactate + Ubiquinone-8 -> Pyruvate + Ubiquinol-8  (cytosol)
   Genes: CLOCEL_RS13475 and CLOCEL_RS07720

2. L-Lactate dehydrogenase (menaquinone), EC 1.1.2.3
   L-Lactate + Menaquinone 8 -> Pyruvate + Menaquinol 8  (cytosol)
   Genes: CLOCEL_RS13475 and CLOCEL_RS07720

3. Nitrate reductase (Ubiquinol-8), EC 1.7.99.4
   2 H+ [cytosol] + Nitrate [cytosol] + Ubiquinol-8 [cytosol] -> H2O [cytosol] + 2 H+ [extracellular space] + Nitrite [cytosol] + Ubiquinone-8 [cytosol]
   Genes: CLOCEL_RS16800 and CLOCEL_RS12440